Tyrosine metabolism in Listeria monocytogenes
Subsystem of Listeria_monocytogenes_FSL_R2_561 (opencobra/cobratoolbox), a genome-scale metabolic model of Listeria monocytogenes. It holds 3 reactions and 3 genes.

reaction | equation | compartment | EC | gene rule | PMID
prephenate dehydrogenase | NAD+ + Prephenate → CO2 + NADH + 3-(4-hydroxyphenyl)pyruvate | cytosol | 1.3.1.12 | 393126.8.peg.2009 | -
tyrosine transaminase | 2-Oxoglutarate + L-tyrosine ⇌ L-glutamate(1-) + 3-(4-hydroxyphenyl)pyruvate | cytosol | 2.6.1.1, 2.6.1.5, 2.6.1.57 | 393126.8.peg.2010 and (393126.8.peg.2010 or 393126.8.peg.2454) | -
PrephenateNADP+ oxidoreductase(decarboxylating) | NADP+ + Prephenate → NADPH + CO2 + 3-(4-hydroxyphenyl)pyruvate | cytosol | 1.3.1.13 | 393126.8.peg.2009 | -